Path2Models BMID000000141234: Valine, leucine and isoleucine degradation
Organism: Thermoanaerobacter tengcongensis (strain DSM 15242 / JCM 11007 / NBRC 100824 / MB4)
16 reactions and 27 genes.
The model assigns no subsystems; reactions are grouped by the KEGG pathway of their KEGG reaction, so a group may be only a fragment of its pathway. Arrows are two-way because the pipeline did not curate directions.

reaction | equation | compartment | EC | gene rule | PMID
Acetyl-CoA:acetyl-CoA C-acetyltransferase | CoA + acetoacetyl-CoA(4-) ⇌ 2 acetyl-CoA(4-) | intracellular | 2.3.1.16, 2.3.1.9 | TTE0549 | -
(R)-Methylmalonyl-CoA CoA-carbonylmutase | succinyl-CoA(5-) ⇌ (R)-methylmalonyl-CoA(5-) | intracellular | 5.4.99.2 | TTE1217 or TTE1218 or TTE2388 or TTE2389 | -
2-methylpropanoyl-CoA:(acceptor) 2,3-oxidoreductase | AH2 + methacrylyl-CoA ⇌ isobutyryl-CoA + an oxidized electron acceptor | intracellular | 1.3.8.1, 1.3.8.7, 1.3.99.-, 1.3.99.12 | TTE0545 | -
(S)-2-methylbutanoyl-CoA:acceptor 2,3-oxidoreductase | AH2 + 2-methylbut-2-enoyl-CoA ⇌ 2-methylbutanoyl-CoA + an oxidized electron acceptor | intracellular | 1.3.8.1, 1.3.8.7, 1.3.99.12, 1.3.99.2, 1.3.99.3 | TTE0545 | -
(S)-2-methylbutanoyl-CoA:enzyme N6-(dihydrolipoyl)lysine S-(2-methylbutanoyl)transferase | dihydrolipoylprotein + 2-methylbutanoyl-CoA ⇌ CoA + [Dihydrolipoyllysine-residue (2-methylpropanoyl)transferase] S-(2-methylbutanoyl)dihydrolipoyllysine | intracellular | 2.3.1.168 | TTE0088 or TTE1674 | -
R07604 | H(+) + [Dihydrolipoyllysine-residue (2-methylpropanoyl)transferase] S-(2-methylbutanoyl)dihydrolipoyllysine + Thiamine diphosphate ⇌ 2-Methyl-1-hydroxybutyl-TPP + Enzyme N6-(lipoyl)lysine | intracellular | 1.2.4.4 | TTE0088 or TTE1674 | -
R07603 | 2 H(+) + (S)-3-methyl-2-oxovalerate + Thiamine diphosphate ⇌ CO(2) + 2-Methyl-1-hydroxybutyl-TPP | intracellular | 1.2.4.4 | TTE0088 or TTE1674 | -
3-methyl-2-oxobutanoate:ferredoxin oxidoreductase (decarboxylating;CoA-2-methylpropanoylating) | H(+) + CO(2) + reduced ferredoxin + isobutyryl-CoA ⇌ CoA + oxidized ferredoxin + 3-methyl-2-oxobutanoate | intracellular | 1.2.7.7 | MetaCyc_GJEB_3955_MONOMER | -
L-Valine:2-oxoglutarate aminotransferase | 3-methyl-2-oxobutanoate + L-glutamate ⇌ L-valine zwitterion + 2-oxoglutarate | intracellular | 2.6.1.42, 2.6.1.6 | TTE0933 or TTE2202 or TTE2203 | -
L-Isoleucine:2-oxoglutarate aminotransferase | 2-oxoglutarate + L-isoleucine zwitterion ⇌ (S)-3-methyl-2-oxovalerate + L-glutamate | intracellular | 2.6.1.42, 2.6.1.67 | TTE0933 or TTE2202 or TTE2203 | -
L-Isoleucine:oxygen oxidoreductase (deaminating) | H2O + L-isoleucine zwitterion + dioxygen ⇌ NH4(+) + hydrogen peroxide + (S)-3-methyl-2-oxovalerate | intracellular | 1.4.3.2 | TTE0933 | -
(3R)-beta-leucine:NAD+ oxidoreductase(deaminating) | H2O + (3R)-beta-leucine zwitterion + NAD(+) ⇌ H(+) + NADH(2-) + NH4(+) + 3-oxo-4-methylpentanoate | intracellular | 1.4.1.9 | TTE2202 or TTE2203 | -
enzyme N6-(dihydrolipoyl)lysine:NAD+ oxidoreductase | H(+) + NADH(2-) + Enzyme N6-(lipoyl)lysine ⇌ dihydrolipoylprotein + NAD(+) | intracellular | 1.8.1.4 | TTE0088 or TTE1674 or TTE0960 or TTE0961 or TTE1209 or TTE1211 or TTE1340 or TTE1341 or TTE1342 or TTE2198 or TTE2199 or TTE0186 or TTE0187 or TTE0188 or TTE0688 or TTE0689 or TTE0690 | -
L-leucine:NAD+ oxidoreductase (deaminating) | H(+) + NADH(2-) + NH4(+) + 4-methyl-2-oxopentanoate ⇌ L-leucine zwitterion + H2O + NAD(+) | intracellular | 1.4.1.9 | TTE2202 or TTE2203 or TTE0933 | -
L-Leucine:2-oxoglutarate aminotransferase | 4-methyl-2-oxopentanoate + L-glutamate ⇌ L-leucine zwitterion + 2-oxoglutarate | intracellular | 2.6.1.42, 2.6.1.6, 2.6.1.67 | TTE0933 or TTE2202 or TTE2203 | -
L-Valine:NAD+ oxidoreductase(deaminating) | H(+) + NADH(2-) + NH4(+) + 3-methyl-2-oxobutanoate ⇌ L-valine zwitterion + H2O + NAD(+) | intracellular | 1.4.1.23, 1.4.1.9 | TTE2202 or TTE2203 or TTE0933 | -